# beta-Lactam resistance - Calothrix sp. 336/3
KEGG pathway calh01501
Organism: Calothrix sp. 336/3 (Prokaryotes > Bacteria > Cyanobacteriota > Calothrix)
Projected from a reference pathway through KEGG orthologs, so not all of it need apply to this organism.
Class: Human Diseases > Drug resistance: antimicrobial

The beta-lactam antibiotics are the most widely used group of antibiotics, which exert their effect by interfering with the structural crosslinking of peptidoglycans in bacterial cell walls. Over the past decades, a rapid increase in the number of beta-lactam-resistant clinical isolates is observed. Bacterial resistance to beta-lactam antibiotics can be achieved by any of the following strategies: producing inactivating enzymes called beta-lactamases, altering the beta-lactam targets of penicillin-binding proteins (PBPs), reducing transport of beta-lactams into the periplasmic space via changes in porins, and using the mechanisms for exclusion of beta-lactams by way of efflux pumps. Resistance may result from intrinsic properties of organisms, through gene mutations, and through plasmid- and transposon-specified genes.

Interactions and regulation (reference wiring, genes placed by orthology):
IJ00_10780 [penP] inhibits beta-Lactam antibiotics.
beta-Lactam antibiotics inhibits IJ00_12240 [mrcA]/IJ00_21820 [mrcA], IJ00_20755 [mrdA], IJ00_10590 [ftsI] and the complex of IJ00_14805 [acrB]/IJ00_16505 [acrB] + IJ00_14800 [acrA]/IJ00_16510 [acrA]/IJ00_19890 [acrA].
beta-Lactam antibiotics indirectly activates IJ00_12385 [ampG].
IJ00_12385 [ampG] indirectly activates IJ00_12360 [nagZ].

Genes:
IJ00_12385: hypothetical protein [K08218]
IJ00_12360: glycoside hydrolase [K01207; EC 3.2.1.52]
IJ00_10780: penicillin-binding protein [K17836; EC 3.5.2.6]
IJ00_14800: RND transporter [K03585]
IJ00_16510: RND transporter [K03585]
IJ00_19890: hemolysin D [K03585]
IJ00_14805: cation transporter [K18138]
IJ00_16505: ABC transporter permease [K18138]
IJ00_12240: penicillin-binding protein [K05366; EC 2.4.99.28, 3.4.16.4]
IJ00_21820: penicillin-binding protein [K05366; EC 2.4.99.28, 3.4.16.4]
IJ00_20755: penicillin-binding protein [K05515; EC 3.4.16.4]
IJ00_10590: cell division protein FtsI [K03587; EC 3.4.16.4]
